Folate transport and metabolism - Aquimarina sp. ERC-38
KEGG pathway aqe04981
Organism: Aquimarina sp. ERC-38 (Prokaryotes > Bacteria > Bacteroidota > Aquimarina)
The steps and any description are KEGG's general ones. This genome's genes are matched to them by orthology.
Class: Organismal Systems > Digestive system

Genes:
NBT05_06610: 5-formyltetrahydrofolate cyclo-ligase [K01934; EC 6.3.3.2]
NBT05_00880: dihydrofolate reductase [K00287; EC 1.5.1.3]
NBT05_13730: serine hydroxymethyltransferase [K00600; EC 2.1.2.1]
NBT05_00920: thymidylate synthase [K00560; EC 2.1.1.45]
metH (NBT05_00570): methionine synthase [K00548; EC 2.1.1.13]
NBT05_00580: homocysteine S-methyltransferase family protein [K00548; EC 2.1.1.13]
